A KEGG organism pathway
Organism: Bacillus subtilis subsp. subtilis RO-NN-1 (Prokaryotes > Bacteria > Bacilli > Bacillus)
Derived from the reference map by orthology, which does not show that the pathway is active here.

Interactions and regulation (reference wiring, genes placed by orthology):
moaD binds I33_1605 [moeB].
moaD activates moaE.
I33_3011 [iscS]/I33_2796 [iscS]/I33_2836 [iscS] activates I33_1605 [moeB].
I33_3011 [iscS]/I33_2796 [iscS]/I33_2836 [iscS] activates thiI.
thiI binds I33_1304 [thiF].
thiS activates I33_1304 [thiF].

Genes:
I33_3011: cysteine desulfurase [K04487; EC 2.8.1.7]
I33_2796: cysteine desulfurase [K04487; EC 2.8.1.7]
I33_2836: aminotransferase, class V [K04487; EC 2.8.1.7]
trmU (I33_2795): tRNA methyl transferase [K00566; EC 2.8.1.13]
moaE (I33_1608): molybdopterin converting factor, subunit 2 [K03635; EC 2.8.1.12]
moaA (I33_3810): molybdenum cofactor biosynthesis protein A [K03639; EC 4.1.99.22]
moaD (I33_1609): molybdopterin converting factor, subunit 1 [K03636]
I33_1605: molybdopterin biosynthesis protein MoeB [K21029; EC 2.7.7.80]
moaC (I33_0691): molybdenum cofactor biosynthesis protein C [K03637; EC 4.6.1.17]
I33_2996: molybdenum cofactor biosynthesis protein B [K03638; EC 2.7.7.75]
thiI (I33_3010): thiamine biosynthesis/tRNA modification protein ThiI [K03151; EC 2.8.1.4]
thiS (I33_1302): thiamine biosynthesis protein ThiS [K03154]
I33_1304: molybdopterin biosynthesis protein MoeB [K03148; EC 2.7.7.73]

Name of this pathway: Sulfur relay system - Bacillus subtilis subsp. subtilis RO-NN-1
KEGG pathway bsr04122
Class: Genetic Information Processing > Folding, sorting and degradation
